# Quorum sensing - Zymomonas mobilis subsp. mobilis ATCC 10988
KEGG pathway zmm02024
Organism: Zymomonas mobilis subsp. mobilis ATCC 10988 (Prokaryotes > Bacteria > Alphaproteobacteria > Zymomonas)
The steps and any description are KEGG's general ones. This genome's genes are matched to them by orthology.
Class: Cellular Processes > Cellular community - prokaryotes

## Genes
  Zmob_0889: RNA chaperone Hfq [K03666]
  Zmob_0996: anthranilate synthase component I [K01657; EC 4.1.3.27]
  Zmob_0638: glutamine amidotransferase of anthranilate synthase [K01658; EC 4.1.3.27]
  Zmob_0653: 3-deoxy-7-phosphoheptulonate synthase [K01626; EC 2.5.1.54]
  Zmob_0810: type 1 secretion with C-terminal target domain [K20276]
  Zmob_0101: ferric uptake regulator, Fur family [K09823]
  Zmob_1441: GTP cyclohydrolase II [K01497; EC 3.5.4.25]
  Zmob_1003: riboflavin biosynthesis protein RibD [K11752; EC 3.5.4.26, 1.1.1.193]
  Zmob_0842: RND efflux system, outer membrane lipoprotein, NodT family [K18139]
  Zmob_0324: extracellular solute-binding protein family 5 [K02035]
  Zmob_0325: binding-protein-dependent transport systems inner membrane component [K02034]
  Zmob_0326: ABC transporter related protein [K02031, K02032]
  Zmob_1513: membrane protein insertase, YidC/Oxa1 family domain containing [K03217]
  Zmob_0563: preprotein translocase, SecE subunit [K03073]
  Zmob_0993: preprotein translocase, SecG subunit [K03075]
  Zmob_1064: preprotein translocase, SecY subunit [K03076]
  Zmob_1272: preprotein translocase, YajC subunit [K03210]
  Zmob_0378: preprotein translocase, SecA subunit [K03070; EC 7.4.2.8]
  Zmob_0247: signal recognition particle-docking protein FtsY [K03110]
  Zmob_1501: protein-export protein SecB [K03071]
  Zmob_0244: signal recognition particle protein [K03106; EC 3.6.5.4]
